Pathway: Selenocompound metabolism - Mesomycoplasma hyopneumoniae 7422
KEGG pathway mhyo00450
Organism: Mesomycoplasma hyopneumoniae 7422 (Prokaryotes > Bacteria > Mycoplasmatota > Mesomycoplasma)
Genes are placed on KEGG's reference pathway by orthology. The organism may not use every step.
Class: Metabolism > Metabolism of other amino acids

## Reactions
L-Selenocysteine => L-Alanine + Hydrogen selenide. L-Selenocysteine + Reduced acceptor <=> Hydrogen selenide + L-Alanine + Acceptor (R03599, EC 4.4.1.16). Catalysed by cysteine desulfurase / selenocysteine lyase: nifS (MHL_3175).
L-Selenomethionine => Selenomethionyl-tRNA(Met). ATP + L-Selenomethionine + tRNA(Met) <=> AMP + Diphosphate + Selenomethionyl-tRNA(Met) (R04773, EC 6.1.1.10). Catalysed by methionyl-tRNA synthetase: metS (MHL_3517).
Selenite => Hydrogen selenide. Hydrogen selenide + 3 NADP+ + 3 H2O <=> Selenite + 3 NADPH + 5 H+ (R03596, EC 1.8.1.9). Catalysed by thioredoxin reductase (NADPH): trxB (MHL_3372).
Methylselenic acid => Methaneselenol. 2 NADPH + 2 H+ + Methylselenic acid <=> 2 NADP+ + 2 H2O + Methaneselenol (R09372, EC 1.8.1.9). Catalysed by thioredoxin reductase (NADPH): trxB.
